A KEGG organism pathway
Organism: Galbibacter sp. BG1 (Prokaryotes > Bacteria > Bacteroidota > Galbibacter)
Derived from the reference map by orthology, which does not show that the pathway is active here.
Only part of this genome's gene assignments is listed here.

## Reaction sequence 1
1. Pyruvate => (S)-2-Acetolactate. (S)-2-Acetolactate + CO2 <=> 2 Pyruvate (R00226, EC 2.2.1.6). Catalysed by acetolactate synthase I/II/III large subunit: ilvB (HX109_12435); acetolactate synthase I/III small subunit: ilvN (HX109_12440).
2. (S)-2-Acetolactate <=> 3-Hydroxy-3-methyl-2-oxobutanoic acid (R05071, EC 1.1.1.86). Catalysed by ketol-acid reductoisomerase: ilvC (HX109_12445).
3. 3-Hydroxy-3-methyl-2-oxobutanoic acid => (R)-2,3-Dihydroxy-3-methylbutanoate. (R)-2,3-Dihydroxy-3-methylbutanoate + NADP+ <=> 3-Hydroxy-3-methyl-2-oxobutanoic acid + NADPH + H+ (R04440, EC 1.1.1.86). Catalysed by ketol-acid reductoisomerase: ilvC.
* Alternative to steps 2-3: (S)-2-Acetolactate => (R)-2,3-Dihydroxy-3-methylbutanoate. (R)-2,3-Dihydroxy-3-methylbutanoate + NADP+ <=> (S)-2-Acetolactate + NADPH + H+ (R04439, EC 1.1.1.86). Catalysed by ketol-acid reductoisomerase: ilvC.
4. (R)-2,3-Dihydroxy-3-methylbutanoate => 3-Methyl-2-oxobutanoic acid. (R)-2,3-Dihydroxy-3-methylbutanoate <=> 3-Methyl-2-oxobutanoic acid + H2O (R04441, EC 4.2.1.9). Catalysed by dihydroxy-acid dehydratase: ilvD (HX109_12430).
5. 3-Methyl-2-oxobutanoic acid <=> L-Valine. L-Valine + 2-Oxoglutarate <=> 3-Methyl-2-oxobutanoic acid + L-Glutamate (R01214, EC 2.6.1.42). Catalysed by branched-chain amino acid aminotransferase: HX109_11485, HX109_11880.
6. New starting compound: 2-Oxobutanoate => (S)-2-Aceto-2-hydroxybutanoate. Pyruvate + 2-Oxobutanoate <=> (S)-2-Aceto-2-hydroxybutanoate + CO2 (R08648, EC 2.2.1.6). Catalysed by acetolactate synthase I/II/III large subunit: ilvB; acetolactate synthase I/III small subunit: ilvN.
7. (S)-2-Aceto-2-hydroxybutanoate <=> (R)-3-Hydroxy-3-methyl-2-oxopentanoate (R05069, EC 1.1.1.86). Catalysed by ketol-acid reductoisomerase: ilvC.
8. (R)-3-Hydroxy-3-methyl-2-oxopentanoate => (R)-2,3-Dihydroxy-3-methylpentanoate. (R)-2,3-Dihydroxy-3-methylpentanoate + NADP+ <=> (R)-3-Hydroxy-3-methyl-2-oxopentanoate + NADPH + H+ (R05068, EC 1.1.1.86). Catalysed by ketol-acid reductoisomerase: ilvC.
9. (R)-2,3-Dihydroxy-3-methylpentanoate => (S)-3-Methyl-2-oxopentanoic acid. (R)-2,3-Dihydroxy-3-methylpentanoate <=> (S)-3-Methyl-2-oxopentanoic acid + H2O (R05070, EC 4.2.1.9). Catalysed by dihydroxy-acid dehydratase: ilvD.
10. (S)-3-Methyl-2-oxopentanoic acid <=> L-Isoleucine. L-Isoleucine + 2-Oxoglutarate <=> (S)-3-Methyl-2-oxopentanoic acid + L-Glutamate (R02199, EC 2.6.1.42). Catalysed by branched-chain amino acid aminotransferase: HX109_11485, HX109_11880.

## Reaction sequence 2
1. L-Aspartate => 4-Phospho-L-aspartate. ATP + L-Aspartate <=> ADP + 4-Phospho-L-aspartate (R00480, EC 2.7.2.4). Catalysed by aspartate kinase: HX109_08065; bifunctional aspartokinase / homoserine dehydrogenase 1: thrA (HX109_00040), thrA (HX109_09395).
2. 4-Phospho-L-aspartate => L-Aspartate 4-semialdehyde. L-Aspartate 4-semialdehyde + Orthophosphate + NADP+ <=> 4-Phospho-L-aspartate + NADPH + H+ (R02291, EC 1.2.1.11). Catalysed by aspartate-semialdehyde dehydrogenase: HX109_06210.
3. L-Aspartate 4-semialdehyde => (2S,4S)-4-Hydroxy-2,3,4,5-tetrahydrodipicolinate. L-Aspartate 4-semialdehyde + Pyruvate <=> (2S,4S)-4-Hydroxy-2,3,4,5-tetrahydrodipicolinate + H2O (R10147, EC 4.3.3.7). Catalysed by 4-hydroxy-tetrahydrodipicolinate synthase: HX109_12835.
4. (2S,4S)-4-Hydroxy-2,3,4,5-tetrahydrodipicolinate => 2,3,4,5-Tetrahydrodipicolinate. 2,3,4,5-Tetrahydrodipicolinate + NAD+ + H2O <=> (2S,4S)-4-Hydroxy-2,3,4,5-tetrahydrodipicolinate + NADH + H+ (R04198, EC 1.17.1.8). Catalysed by 4-hydroxy-tetrahydrodipicolinate reductase: dapB (HX109_11360). Alternatively: 2,3,4,5-Tetrahydrodipicolinate + NADP+ + H2O <=> (2S,4S)-4-Hydroxy-2,3,4,5-tetrahydrodipicolinate + NADPH + H+ (R04199, EC 1.17.1.8). Catalysed by 4-hydroxy-tetrahydrodipicolinate reductase: dapB.
5. 2,3,4,5-Tetrahydrodipicolinate => LL-2,6-Diaminoheptanedioate. LL-2,6-Diaminoheptanedioate + 2-Oxoglutarate <=> 2,3,4,5-Tetrahydrodipicolinate + L-Glutamate + H2O (R07613, EC 2.6.1.83). Catalysed by LL-diaminopimelate aminotransferase: HX109_09490.
6. LL-2,6-Diaminoheptanedioate <=> meso-2,6-Diaminoheptanedioate (R02735, EC 5.1.1.7). Catalysed by diaminopimelate epimerase: HX109_01350.
7. meso-2,6-Diaminoheptanedioate => L-Lysine. meso-2,6-Diaminoheptanedioate <=> L-Lysine + CO2 (R00451, EC 4.1.1.20). Catalysed by diaminopimelate decarboxylase: lysA (HX109_00660).

## Reaction sequence 3
1. 5-Phospho-alpha-D-ribose 1-diphosphate => 1-(5-Phospho-D-ribosyl)-ATP. 1-(5-Phospho-D-ribosyl)-ATP + Diphosphate <=> ATP + 5-Phospho-alpha-D-ribose 1-diphosphate (R01071, EC 2.4.2.17). Catalysed by ATP phosphoribosyltransferase: HX109_14745.
2. 1-(5-Phospho-D-ribosyl)-ATP => Phosphoribosyl-AMP. 1-(5-Phospho-D-ribosyl)-ATP + H2O <=> Phosphoribosyl-AMP + Diphosphate (R04035, EC 3.6.1.31). Catalysed by phosphoribosyl-AMP cyclohydrolase / phosphoribosyl-ATP pyrophosphohydrolase: HX109_14705.
3. Phosphoribosyl-AMP => 5-(5-Phospho-D-ribosylaminoformimino)-1-(5-phosphoribosyl)-imidazole-4-carboxamide. Phosphoribosyl-AMP + H2O <=> 5-(5-Phospho-D-ribosylaminoformimino)-1-(5-phosphoribosyl)-imidazole-4-carboxamide (R04037, EC 3.5.4.19). Catalysed by phosphoribosyl-AMP cyclohydrolase / phosphoribosyl-ATP pyrophosphohydrolase: HX109_14705.
4. 5-(5-Phospho-D-ribosylaminoformimino)-1-(5-phosphoribosyl)-imidazole-4-carboxamide <=> N-(5'-Phospho-D-1'-ribulosylformimino)-5-amino-1-(5''-phospho-D-ribosyl)-4-imidazolecarboxamide (R04640, EC 5.3.1.16). Catalysed by phosphoribosylformimino-5-aminoimidazole carboxamide ribotide isomerase: hisA (HX109_14720).
5. N-(5'-Phospho-D-1'-ribulosylformimino)-5-amino-1-(5''-phospho-D-ribosyl)-4-imidazolecarboxamide => D-erythro-1-(Imidazol-4-yl)glycerol 3-phosphate. N-(5'-Phospho-D-1'-ribulosylformimino)-5-amino-1-(5''-phospho-D-ribosyl)-4-imidazolecarboxamide + L-Glutamine <=> D-erythro-1-(Imidazol-4-yl)glycerol 3-phosphate + 1-(5'-Phosphoribosyl)-5-amino-4-imidazolecarboxamide + L-Glutamate (R04558, EC 4.3.2.10). Catalysed by imidazole glycerol-phosphate synthase subunit HisF: hisF (HX109_14710); imidazole glycerol-phosphate synthase subunit HisH: hisH (HX109_14725).
6. D-erythro-1-(Imidazol-4-yl)glycerol 3-phosphate => 3-(Imidazol-4-yl)-2-oxopropyl phosphate. D-erythro-1-(Imidazol-4-yl)glycerol 3-phosphate <=> 3-(Imidazol-4-yl)-2-oxopropyl phosphate + H2O (R03457, EC 4.2.1.19). Catalysed by imidazoleglycerol-phosphate dehydratase / histidinol-phosphatase: hisB (HX109_14730).
7. 3-(Imidazol-4-yl)-2-oxopropyl phosphate => L-Histidinol phosphate. L-Histidinol phosphate + 2-Oxoglutarate <=> 3-(Imidazol-4-yl)-2-oxopropyl phosphate + L-Glutamate (R03243, EC 2.6.1.9). Catalysed by histidinol-phosphate aminotransferase: HX109_07100, hisC (HX109_14735).
8. L-Histidinol phosphate => L-Histidinol. L-Histidinol phosphate + H2O <=> L-Histidinol + Orthophosphate (R03013, EC 3.1.3.15). Catalysed by imidazoleglycerol-phosphate dehydratase / histidinol-phosphatase: hisB.
9. L-Histidinol => L-Histidinal. L-Histidinol + NAD+ <=> L-Histidinal + NADH + H+ (R03012, EC 1.1.1.23). Catalysed by histidinol dehydrogenase: hisD (HX109_14740).
10. L-Histidinal => L-Histidine. L-Histidinal + H2O + NAD+ <=> L-Histidine + NADH + H+ (R01163, EC 1.1.1.23). Catalysed by histidinol dehydrogenase: hisD.

## Reaction sequence 4
1. Chorismate => Anthranilate. Chorismate + Ammonia <=> Anthranilate + Pyruvate + H2O (R00985, EC 4.1.3.27). Catalysed by anthranilate synthase component I: HX109_08860; anthranilate synthase component II: HX109_08855. Alternatively: Chorismate + L-Glutamine <=> Anthranilate + Pyruvate + L-Glutamate (R00986, EC 4.1.3.27). Catalysed by anthranilate synthase component I: HX109_08860; anthranilate synthase component II: HX109_08855.
2. Anthranilate => N-(5-Phospho-D-ribosyl)anthranilate. N-(5-Phospho-D-ribosyl)anthranilate + Diphosphate <=> Anthranilate + 5-Phospho-alpha-D-ribose 1-diphosphate (R01073, EC 2.4.2.18). Catalysed by anthranilate phosphoribosyltransferase: trpD (HX109_08845).
3. N-(5-Phospho-D-ribosyl)anthranilate <=> 1-(2-Carboxyphenylamino)-1-deoxy-D-ribulose 5-phosphate (R03509, EC 5.3.1.24). Catalysed by phosphoribosylanthranilate isomerase: HX109_08830.
4. 1-(2-Carboxyphenylamino)-1-deoxy-D-ribulose 5-phosphate => Indoleglycerol phosphate. 1-(2-Carboxyphenylamino)-1-deoxy-D-ribulose 5-phosphate <=> Indoleglycerol phosphate + CO2 + H2O (R03508, EC 4.1.1.48). Catalysed by indole-3-glycerol phosphate synthase: trpC (HX109_08835).
5. Indoleglycerol phosphate => L-Tryptophan. L-Serine + Indoleglycerol phosphate <=> L-Tryptophan + D-Glyceraldehyde 3-phosphate + H2O (R02722, EC 4.2.1.20). Catalysed by tryptophan synthase alpha chain: HX109_08820; tryptophan synthase beta chain: trpB (HX109_08825).

## Reaction sequence 5
1. Glycerone phosphate <=> D-Glyceraldehyde 3-phosphate. D-Glyceraldehyde 3-phosphate <=> Glycerone phosphate (R01015, EC 5.3.1.1). Catalysed by triosephosphate isomerase (TIM): HX109_15055.
2. D-Glyceraldehyde 3-phosphate <=> 3-Phospho-D-glyceroyl phosphate. D-Glyceraldehyde 3-phosphate + Orthophosphate + NAD+ <=> 3-Phospho-D-glyceroyl phosphate + NADH + H+ (R01061, EC 1.2.1.12). Catalysed by glyceraldehyde 3-phosphate dehydrogenase (phosphorylating): HX109_01360, gap (HX109_01500), gap (HX109_09120).
3. 3-Phospho-D-glyceroyl phosphate <=> 3-Phospho-D-glycerate. ATP + 3-Phospho-D-glycerate <=> ADP + 3-Phospho-D-glyceroyl phosphate (R01512, EC 2.7.2.3). Catalysed by phosphoglycerate kinase: HX109_05650.
4. 3-Phospho-D-glycerate <=> 2-Phospho-D-glycerate. 2-Phospho-D-glycerate <=> 3-Phospho-D-glycerate (R01518, EC 5.4.2.12). Catalysed by 2,3-bisphosphoglycerate-independent phosphoglycerate mutase: HX109_01085.
5. 2-Phospho-D-glycerate <=> Phosphoenolpyruvate. 2-Phospho-D-glycerate <=> Phosphoenolpyruvate + H2O (R00658, EC 4.2.1.11). Catalysed by enolase 1/2/3: eno (HX109_02715).
6. Phosphoenolpyruvate => Pyruvate. ATP + Pyruvate <=> ADP + Phosphoenolpyruvate (R00200, EC 2.7.1.40). Catalysed by pyruvate kinase: pyk (HX109_04690).

## Reaction sequence 6
1. L-Aspartate => 4-Phospho-L-aspartate. Reaction R00480 (HX109_08065, thrA), as in step 1 of reaction sequence 2.
2. 4-Phospho-L-aspartate => L-Aspartate 4-semialdehyde. Reaction R02291 (HX109_06210), as in step 2 of reaction sequence 2.
3. L-Aspartate 4-semialdehyde => L-Homoserine. L-Homoserine + NAD+ <=> L-Aspartate 4-semialdehyde + NADH + H+ (R01773, EC 1.1.1.3). Catalysed by bifunctional aspartokinase / homoserine dehydrogenase 1: thrA. Alternatively: L-Homoserine + NADP+ <=> L-Aspartate 4-semialdehyde + NADPH + H+ (R01775, EC 1.1.1.3). Catalysed by bifunctional aspartokinase / homoserine dehydrogenase 1: thrA.
4. L-Homoserine => O-Phospho-L-homoserine. ATP + L-Homoserine <=> ADP + O-Phospho-L-homoserine (R01771, EC 2.7.1.39). Catalysed by homoserine kinase: HX109_00045.
5. O-Phospho-L-homoserine => L-Threonine. O-Phospho-L-homoserine + H2O <=> L-Threonine + Orthophosphate (R01466, EC 4.2.3.1). Catalysed by threonine synthase: thrC (HX109_00050).

## Reaction sequence 7
1. D-Fructose 6-phosphate + D-Glyceraldehyde 3-phosphate <=> D-Erythrose 4-phosphate + D-Xylulose 5-phosphate (R01067, EC 2.2.1.1). Catalysed by transketolase: HX109_01835, HX109_01840.
2. D-Erythrose 4-phosphate + D-Fructose 6-phosphate <=> Sedoheptulose 7-phosphate + D-Glyceraldehyde 3-phosphate. Sedoheptulose 7-phosphate + D-Glyceraldehyde 3-phosphate <=> D-Erythrose 4-phosphate + D-Fructose 6-phosphate (R08575, EC 2.2.1.2). Catalysed by transaldolase: fsa (HX109_13725).
3. Sedoheptulose 7-phosphate + D-Glyceraldehyde 3-phosphate <=> D-Ribose 5-phosphate + D-Xylulose 5-phosphate (R01641, EC 2.2.1.1). Catalysed by transketolase: HX109_01835, HX109_01840.
4. D-Xylulose 5-phosphate <=> D-Ribulose 5-phosphate. D-Ribulose 5-phosphate <=> D-Xylulose 5-phosphate (R01529, EC 5.1.3.1). Catalysed by ribulose-phosphate 3-epimerase: HX109_02120.
5. D-Ribulose 5-phosphate <=> D-Ribose 5-phosphate. D-Ribose 5-phosphate <=> D-Ribulose 5-phosphate (R01056, EC 5.3.1.6). Catalysed by ribose 5-phosphate isomerase B: rpiB (HX109_05870), HX109_10165.

## Reaction sequence 8
1. Oxaloacetate + Acetyl-CoA => Citrate. Citrate + CoA <=> Acetyl-CoA + H2O + Oxaloacetate (R00351, EC 2.3.3.1). Catalysed by citrate synthase: HX109_02705.
2. Citrate => Isocitrate. Citrate <=> cis-Aconitate + H2O (R01325, EC 4.2.1.3). Catalysed by aconitate hydratase A / 2-methylisocitrate dehydratase: HX109_00820. Then: Isocitrate <=> cis-Aconitate + H2O (R01900, EC 4.2.1.3). Catalysed by aconitate hydratase A / 2-methylisocitrate dehydratase: HX109_00820. Alternatively: Citrate <=> Isocitrate (R01324, EC 4.2.1.3). Catalysed by aconitate hydratase A / 2-methylisocitrate dehydratase: HX109_00820.
3. Isocitrate => 2-Oxoglutarate. Isocitrate + NADP+ <=> Oxalosuccinate + NADPH + H+ (R01899, EC 1.1.1.42). Catalysed by isocitrate dehydrogenase: HX109_01390. Then: Oxalosuccinate <=> 2-Oxoglutarate + CO2 (R00268, EC 1.1.1.42). Catalysed by isocitrate dehydrogenase: HX109_01390. Alternatively: Isocitrate + NADP+ <=> 2-Oxoglutarate + CO2 + NADPH + H+ (R00267, EC 1.1.1.42). Catalysed by isocitrate dehydrogenase: HX109_01390.

## Reaction sequence 9
1. L-Glutamate => L-Glutamyl 5-phosphate. ATP + L-Glutamate <=> ADP + L-Glutamyl 5-phosphate (R00239, EC 2.7.2.11). Catalysed by glutamate 5-kinase: proB (HX109_14505), proB (HX109_14510).
2. L-Glutamyl 5-phosphate => L-Glutamate 5-semialdehyde. L-Glutamate 5-semialdehyde + Orthophosphate + NADP+ <=> L-Glutamyl 5-phosphate + NADPH + H+ (R03313, EC 1.2.1.41). Catalysed by glutamate-5-semialdehyde dehydrogenase: HX109_14500.
3. L-Glutamate 5-semialdehyde => (S)-1-Pyrroline-5-carboxylate. L-Glutamate 5-semialdehyde <=> (S)-1-Pyrroline-5-carboxylate + H2O (R03314). Non-enzymatic.
4. (S)-1-Pyrroline-5-carboxylate => L-Proline. L-Proline + NADP+ <=> (S)-1-Pyrroline-5-carboxylate + NADPH + H+ (R01251, EC 1.5.1.2). Catalysed by pyrroline-5-carboxylate reductase: proC (HX109_14490).

## Reaction sequence 10
1. L-Serine + L-Homocysteine => L-Cystathionine. L-Serine + L-Homocysteine <=> L-Cystathionine + H2O (R01290, EC 4.2.1.22). Catalysed by cystathionine beta-synthase: HX109_01000, HX109_13515.
2. L-Cystathionine => L-Cysteine. L-Cystathionine + H2O <=> L-Cysteine + Ammonia + 2-Oxobutanoate (R01001, EC 4.4.1.1). Catalysed by cystathionine gamma-lyase: HX109_07175.

## Reaction sequence 11 (genes listed for only part of it)
1. L-Aspartate => 4-Phospho-L-aspartate. Reaction R00480 (HX109_08065, thrA), as in step 1 of reaction sequence 2.
2. 4-Phospho-L-aspartate => L-Aspartate 4-semialdehyde. Reaction R02291 (HX109_06210), as in step 2 of reaction sequence 2.
3. L-Aspartate 4-semialdehyde => (2S,4S)-4-Hydroxy-2,3,4,5-tetrahydrodipicolinate. Reaction R10147 (HX109_12835), as in step 3 of reaction sequence 2.
4. (2S,4S)-4-Hydroxy-2,3,4,5-tetrahydrodipicolinate => 2,3,4,5-Tetrahydrodipicolinate. Reaction R04198 (dapB), as in step 4 of reaction sequence 2. Alternatively: Reaction R04199 (dapB), as in step 4 of reaction sequence 2.
5. 2,3,4,5-Tetrahydrodipicolinate => N-Succinyl-2-L-amino-6-oxoheptanedioate. Succinyl-CoA + 2,3,4,5-Tetrahydrodipicolinate + H2O <=> CoA + N-Succinyl-2-L-amino-6-oxoheptanedioate (R04365, EC 2.3.1.117). Catalysed by 2,3,4,5-tetrahydropyridine-2,6-dicarboxylate N-succinyltransferase: HX109_00360.
6. N-Succinyl-2-L-amino-6-oxoheptanedioate => N-Succinyl-LL-2,6-diaminoheptanedioate. N-Succinyl-LL-2,6-diaminoheptanedioate + 2-Oxoglutarate <=> N-Succinyl-2-L-amino-6-oxoheptanedioate + L-Glutamate (R04475, EC 2.6.1.17). Catalysed by acetylornithine/N-succinyldiaminopimelate aminotransferase: HX109_12155, HX109_14495.
7. N-Succinyl-LL-2,6-diaminoheptanedioate => LL-2,6-Diaminoheptanedioate. Reaction R02734.
8. LL-2,6-Diaminoheptanedioate => meso-2,6-Diaminoheptanedioate. Reaction R02735 (HX109_01350), as in step 6 of reaction sequence 2.
9. meso-2,6-Diaminoheptanedioate => L-Lysine. Reaction R00451 (lysA), as in step 7 of reaction sequence 2.

## Reaction sequence 12 (genes listed for only part of it)
1. L-Aspartate => 4-Phospho-L-aspartate. Reaction R00480 (HX109_08065, thrA), as in step 1 of reaction sequence 2.
2. 4-Phospho-L-aspartate => L-Aspartate 4-semialdehyde. Reaction R02291 (HX109_06210), as in step 2 of reaction sequence 2.
3. L-Aspartate 4-semialdehyde => L-Homoserine. Reaction R01773 (thrA), as in step 3 of reaction sequence 6. Alternatively: Reaction R01775 (thrA), as in step 3 of reaction sequence 6.
4. L-Homoserine => O-Succinyl-L-homoserine. Reaction R01777.
5. O-Succinyl-L-homoserine => L-Cystathionine. Reaction R03260.
6. From the product of step 3: L-Homoserine => O-Phospho-L-homoserine. Reaction R01771 (HX109_00045), as in step 4 of reaction sequence 6.
7. O-Phospho-L-homoserine => L-Cystathionine. Reaction R13363.
8. L-Cystathionine => L-Homocysteine. L-Cystathionine + H2O <=> L-Homocysteine + Ammonia + Pyruvate (R01286, EC 4.4.1.13). Catalysed by cysteine-S-conjugate beta-lyase: HX109_15555.
9. L-Homocysteine => L-Methionine. 5-Methyltetrahydrofolate + L-Homocysteine <=> Tetrahydrofolate + L-Methionine (R00946, EC 2.1.1.13). Catalysed by 5-methyltetrahydrofolate--homocysteine methyltransferase: HX109_09435, metH (HX109_09440). Alternatively: 5-Methyltetrahydropteroyltri-L-glutamate + L-Homocysteine <=> Tetrahydropteroyltri-L-glutamate + L-Methionine (R04405, EC 2.1.1.14). Catalysed by 5-methyltetrahydropteroyltriglutamate--homocysteine methyltransferase: metE (HX109_10345).

## Reaction sequence 13 (genes listed for only part of it)
1. L-Glutamate => N-Acetyl-L-glutamate. Reaction R00259.
2. N-Acetyl-L-glutamate => N-Acetyl-L-glutamate 5-phosphate. ATP + N-Acetyl-L-glutamate <=> ADP + N-Acetyl-L-glutamate 5-phosphate (R02649, EC 2.7.2.8). Catalysed by acetylglutamate kinase: argB (HX109_14520).
3. N-Acetyl-L-glutamate 5-phosphate => N-Acetyl-L-glutamate 5-semialdehyde. N-Acetyl-L-glutamate 5-semialdehyde + Orthophosphate + NADP+ <=> N-Acetyl-L-glutamate 5-phosphate + NADPH + H+ (R03443, EC 1.2.1.38). Catalysed by N-acetyl-gamma-glutamyl-phosphate reductase: HX109_14485.
4. N-Acetyl-L-glutamate 5-semialdehyde => N-Acetylornithine. N-Acetylornithine + 2-Oxoglutarate <=> N-Acetyl-L-glutamate 5-semialdehyde + L-Glutamate (R02283, EC 2.6.1.11). Catalysed by acetylornithine/N-succinyldiaminopimelate aminotransferase: HX109_12155, HX109_14495.
5. N-Acetylornithine + Carbamoyl phosphate => N-Acetyl-L-citrulline. Reaction R07245.
6. N-Acetyl-L-citrulline => L-Citrulline. N-Acetyl-L-citrulline + H2O <=> Acetate + L-Citrulline (R09107, EC 3.5.1.16). Catalysed by acetylornithine deacetylase: HX109_14525.
7. L-Citrulline + L-Aspartate => N-(L-Arginino)succinate. ATP + L-Citrulline + L-Aspartate <=> AMP + Diphosphate + N-(L-Arginino)succinate (R01954, EC 6.3.4.5). Catalysed by argininosuccinate synthase: argG (HX109_14480).
8. N-(L-Arginino)succinate => L-Arginine + Fumarate. N-(L-Arginino)succinate <=> Fumarate + L-Arginine (R01086, EC 4.3.2.1). Catalysed by argininosuccinate lyase: argH (HX109_14530).

## Reaction sequence 14 (genes listed for only part of it)
1. Phosphoenolpyruvate + D-Erythrose 4-phosphate => 2-Dehydro-3-deoxy-D-arabino-heptonate 7-phosphate. Reaction R01826.
2. 2-Dehydro-3-deoxy-D-arabino-heptonate 7-phosphate => 3-Dehydroquinate. 2-Dehydro-3-deoxy-D-arabino-heptonate 7-phosphate <=> 3-Dehydroquinate + Orthophosphate (R03083, EC 4.2.3.4). Catalysed by 3-dehydroquinate synthase: aroB (HX109_15005).
3. 3-Dehydroquinate => 3-Dehydroshikimate. 3-Dehydroquinate <=> 3-Dehydroshikimate + H2O (R03084, EC 4.2.1.10). Catalysed by 3-dehydroquinate dehydratase II: aroQ (HX109_02385).
4. 3-Dehydroshikimate => Shikimate. Reaction R02413.
5. Shikimate => Shikimate 3-phosphate. ATP + Shikimate <=> ADP + Shikimate 3-phosphate (R02412, EC 2.7.1.71). Catalysed by shikimate kinase: HX109_01865.
6. Shikimate 3-phosphate => 5-O-(1-Carboxyvinyl)-3-phosphoshikimate. Phosphoenolpyruvate + Shikimate 3-phosphate <=> Orthophosphate + 5-O-(1-Carboxyvinyl)-3-phosphoshikimate (R03460, EC 2.5.1.19). Catalysed by 3-phosphoshikimate 1-carboxyvinyltransferase: aroA (HX109_09530).
7. 5-O-(1-Carboxyvinyl)-3-phosphoshikimate => Chorismate. 5-O-(1-Carboxyvinyl)-3-phosphoshikimate <=> Chorismate + Orthophosphate (R01714, EC 4.2.3.5). Catalysed by chorismate synthase: aroC (HX109_14135).

## Reaction sequence 15
1. Chorismate <=> Prephenate (R01715, EC 5.4.99.5). Catalysed by chorismate mutase: HX109_09500.
2. Prephenate => Phenylpyruvate. Prephenate <=> Phenylpyruvate + H2O + CO2 (R01373, EC 4.2.1.51). Catalysed by prephenate dehydratase: HX109_09485.
3. Phenylpyruvate => L-Phenylalanine. L-Phenylalanine + 2-Oxoglutarate <=> Phenylpyruvate + L-Glutamate (R00694, EC 2.6.1.1, 2.6.1.9). Catalysed by aspartate aminotransferase: HX109_02580, HX109_09950; histidinol-phosphate aminotransferase: HX109_07100, hisC.

## Reaction sequence 16
1. Chorismate => Prephenate. Reaction R01715 (HX109_09500), as in step 1 of reaction sequence 15.
2. Prephenate => 3-(4-Hydroxyphenyl)pyruvate. Prephenate + NAD+ <=> 3-(4-Hydroxyphenyl)pyruvate + CO2 + NADH + H+ (R01728, EC 1.3.1.12). Catalysed by prephenate dehydrogenase: HX109_09495.
3. 3-(4-Hydroxyphenyl)pyruvate => L-Tyrosine. L-Tyrosine + 2-Oxoglutarate <=> 3-(4-Hydroxyphenyl)pyruvate + L-Glutamate (R00734, EC 2.6.1.1, 2.6.1.9). Catalysed by aspartate aminotransferase: HX109_02580, HX109_09950; histidinol-phosphate aminotransferase: HX109_07100, hisC.

## Reaction sequence 17 (genes listed for only part of it)
1. Pyruvate => (R)-2-Methylmalate. Reaction R07399.
2. (R)-2-Methylmalate => 2-Methylmaleate. (R)-2-Methylmalate <=> 2-Methylmaleate + H2O (R03896, EC 4.2.1.35). Catalysed by 3-isopropylmalate/(R)-2-methylmalate dehydratase large subunit: leuC (HX109_12780); 3-isopropylmalate/(R)-2-methylmalate dehydratase small subunit: leuD (HX109_12775).
3. 2-Methylmaleate => D-erythro-3-Methylmalate. 2-Methylmaleate + H2O <=> D-erythro-3-Methylmalate (R03898, EC 4.2.1.35). Catalysed by 3-isopropylmalate/(R)-2-methylmalate dehydratase large subunit: leuC; 3-isopropylmalate/(R)-2-methylmalate dehydratase small subunit: leuD.
4. D-erythro-3-Methylmalate => 2-Oxobutanoate. 2-Oxobutanoate + CO2 + NADH + H+ <=> D-erythro-3-Methylmalate + NAD+ (R00994, EC 1.1.1.85). Catalysed by 3-isopropylmalate dehydrogenase: leuB (HX109_12770).

## Reaction sequence 18 (genes listed for only part of it)
1. 3-Phospho-D-glycerate <=> 3-Phosphonooxypyruvate. 3-Phospho-D-glycerate + NAD+ <=> 3-Phosphonooxypyruvate + NADH + H+ (R01513, EC 1.1.1.95). Catalysed by D-3-phosphoglycerate dehydrogenase / 2-oxoglutarate reductase: HX109_08040, HX109_14190.
2. 3-Phosphonooxypyruvate <=> O-Phospho-L-serine. O-Phospho-L-serine + 2-Oxoglutarate <=> 3-Phosphonooxypyruvate + L-Glutamate (R04173, EC 2.6.1.52). Catalysed by phosphoserine aminotransferase: serC (HX109_14185).
3. O-Phospho-L-serine => L-Serine. Reaction R00582.

## Reaction sequence 19 (genes listed for only part of it)
1. D-Ribulose 5-phosphate + Formaldehyde <=> D-arabino-Hex-3-ulose 6-phosphate. Reaction R05338.
2. D-arabino-Hex-3-ulose 6-phosphate <=> D-Fructose 6-phosphate. Reaction R05339.
3. D-Fructose 6-phosphate <=> D-Fructose 1,6-bisphosphate. ATP + D-Fructose 6-phosphate <=> ADP + D-Fructose 1,6-bisphosphate (R00756, EC 2.7.1.11). Catalysed by 6-phosphofructokinase 1: pfkA (HX109_01505).
4. D-Fructose 1,6-bisphosphate <=> D-Glyceraldehyde 3-phosphate. D-Fructose 1,6-bisphosphate <=> Glycerone phosphate + D-Glyceraldehyde 3-phosphate (R01068, EC 4.1.2.13). Catalysed by fructose-bisphosphate aldolase, class II: fbaA (HX109_09915).

## Further reactions
* L-Threonine => 2-Oxobutanoate. L-Threonine <=> 2-Oxobutanoate + Ammonia (R00996, EC 4.3.1.19). Catalysed by threonine dehydratase: ilvA (HX109_12450).
* L-Methionine => S-Adenosyl-L-methionine. Orthophosphate + Diphosphate + S-Adenosyl-L-methionine <=> ATP + L-Methionine + H2O (R00177, EC 2.5.1.6). Catalysed by S-adenosylmethionine synthetase: HX109_09385.
* N-Acetylornithine => L-Ornithine. N-Acetylornithine + H2O <=> Acetate + L-Ornithine (R00669, EC 3.5.1.16). Catalysed by acetylornithine deacetylase: HX109_14525.
* L-Arogenate => L-Phenylalanine. L-Arogenate <=> L-Phenylalanine + H2O + CO2 (R00691, EC 4.2.1.51). Catalysed by prephenate dehydratase: HX109_09485.
* L-Serine => O-Acetyl-L-serine. L-Serine + Acetyl-CoA <=> O-Acetyl-L-serine + CoA (R00586, EC 2.3.1.30). Catalysed by serine O-acetyltransferase: HX109_14685.
* D-Ribose 5-phosphate => 5-Phospho-alpha-D-ribose 1-diphosphate. ATP + D-Ribose 5-phosphate <=> AMP + 5-Phospho-alpha-D-ribose 1-diphosphate (R01049, EC 2.7.6.1). Catalysed by ribose-phosphate pyrophosphokinase: HX109_00570, HX109_07965.
* 3-Methyl-2-oxobutanoic acid => alpha-Isopropylmalate. alpha-Isopropylmalate + CoA <=> Acetyl-CoA + 3-Methyl-2-oxobutanoic acid + H2O (R01213, EC 2.3.3.13). Catalysed by 2-isopropylmalate synthase: HX109_12785.
* alpha-Isopropylmalate => (2R,3S)-3-Isopropylmalate. (2R,3S)-3-Isopropylmalate <=> alpha-Isopropylmalate (R10170, EC 4.2.1.33). Catalysed by 3-isopropylmalate/(R)-2-methylmalate dehydratase large subunit: leuC; 3-isopropylmalate/(R)-2-methylmalate dehydratase small subunit: leuD.
* (2R,3S)-3-Isopropylmalate => 4-Methyl-2-oxopentanoate. (2R,3S)-3-Isopropylmalate + NAD+ <=> 4-Methyl-2-oxopentanoate + CO2 + NADH + H+ (R10052, EC 1.1.1.85). Catalysed by 3-isopropylmalate dehydrogenase: leuB.
* L-Aspartate <=> Oxaloacetate. L-Aspartate + 2-Oxoglutarate <=> Oxaloacetate + L-Glutamate (R00355, EC 2.6.1.1). Catalysed by aspartate aminotransferase: HX109_02580, HX109_09950.
* L-Aspartate => L-Asparagine. ATP + L-Aspartate + L-Glutamine + H2O <=> AMP + Diphosphate + L-Asparagine + L-Glutamate (R00578, EC 6.3.5.4). Catalysed by asparagine synthase (glutamine-hydrolysing): asnB (HX109_01015).
* L-Glutamate => L-Glutamine. ATP + L-Glutamate + Ammonia <=> ADP + Orthophosphate + L-Glutamine (R00253, EC 6.3.1.2). Catalysed by glutamine synthetase: HX109_02080, HX109_02085.
* L-Glutamine => L-Glutamate. 2 L-Glutamate + NADP+ <=> L-Glutamine + 2-Oxoglutarate + NADPH + H+ (R00114, EC 1.4.1.13). Catalysed by glutamate synthase (NADPH) large chain: gltB (HX109_08285); glutamate synthase (NADPH) small chain: HX109_08280.
* L-Threonine <=> Glycine. L-Threonine <=> Glycine + Acetaldehyde (R00751, EC 4.1.2.48). Catalysed by threonine aldolase: HX109_15695.
* Glycine <=> L-Serine. 5,10-Methylenetetrahydrofolate + Glycine + H2O <=> Tetrahydrofolate + L-Serine (R00945, EC 2.1.2.1). Catalysed by glycine hydroxymethyltransferase: HX109_00160.
* L-Serine => Pyruvate. L-Serine <=> Pyruvate + Ammonia (R00220, EC 4.3.1.17, 4.3.1.19). Catalysed by L-serine dehydratase: HX109_16010; threonine dehydratase: ilvA.
* (S)-1-Pyrroline-5-carboxylate => L-Proline. L-Proline + NAD+ <=> (S)-1-Pyrroline-5-carboxylate + NADH + H+ (R01248, EC 1.5.1.2). Catalysed by pyrroline-5-carboxylate reductase: proC.
* L-Phenylalanine => L-Tyrosine. Tetrahydrobiopterin + L-Phenylalanine + Oxygen <=> Dihydrobiopterin + L-Tyrosine + H2O (R01795, EC 1.14.16.1). Catalysed by phenylalanine-4-hydroxylase: HX109_03065.
* O-Acetyl-L-serine => S-Sulfo-L-cysteine. O-Acetyl-L-serine + Thiosulfate <=> S-Sulfo-L-cysteine + Acetate (R03132, EC 2.5.1.144). Catalysed by S-sulfo-L-cysteine synthase (O-acetyl-L-serine-dependent): cysM (HX109_14690).
* L-Histidinol => L-Histidine. L-Histidinol + 2 NAD+ + H2O <=> L-Histidine + 2 NADH + 2 H+ (R01158, EC 1.1.1.23). Catalysed by histidinol dehydrogenase: hisD.
* L-Leucine <=> 4-Methyl-2-oxopentanoate. L-Leucine + 2-Oxoglutarate <=> 4-Methyl-2-oxopentanoate + L-Glutamate (R01090, EC 2.6.1.42). Catalysed by branched-chain amino acid aminotransferase: HX109_11485, HX109_11880.

This pathway is Biosynthesis of amino acids - Galbibacter sp. BG1.
KEGG pathway gaa01230
Class: Pathway map

## Modules complete in this genome
* Lysine biosynthesis, DAP aminotransferase pathway, aspartate => lysine (M00527)
* Valine/isoleucine biosynthesis, pyruvate => valine / 2-oxobutanoate => isoleucine (M00019)
* Tryptophan biosynthesis, chorismate => tryptophan (M00023)
* Histidine biosynthesis, PRPP => histidine (M00026)
* Cysteine biosynthesis, homocysteine + serine => cysteine (M00338)
* Citrate cycle, first carbon oxidation, oxaloacetate => 2-oxoglutarate (M00010)
* Glycolysis, core module involving three-carbon compounds (M00002)
* PRPP biosynthesis, ribose-5P => PRPP (M00005)
* Pentose phosphate pathway, non-oxidative phase, fructose-6P => ribose-5P (M00007)
* Proline biosynthesis, glutamate => proline (M00015)
* Threonine biosynthesis, aspartate => homoserine => threonine (M00018)
* Isoleucine biosynthesis, threonine => 2-oxobutanoate => isoleucine (M00570)
* Leucine biosynthesis, 2-oxoisovalerate => 2-oxoisocaproate (M00432)
